One subsystem of 180_genome (pavan-kumar-s/community_modelling), a genome-scale metabolic model of an organism or community that the file does not name: 12 reactions and 2 genes.

1. Adenosine:phosphate alpha-D-ribosyltransferase, EC 2.4.2.1
   Phosphate + Adenosine <-> Adenine + Ribose 1-phosphate  (cytosol)
   Genes: NODE_1_375956_376750

2. Deoxyadenosine:orthophosphate ribosyltransferase, EC 2.4.2.1
   Phosphate + Deoxyadenosine <-> Adenine + deoxyribose-1-phosphate  (cytosol)
   Genes: NODE_1_375956_376750

3. Deoxyguanosine:orthophosphate ribosyltransferase, EC 2.4.2.2, 2.4.2.4
   Phosphate + Deoxyguanosine <-> Guanine + deoxyribose-1-phosphate  (cytosol)
   Genes: NODE_1_1370385_1369132 or NODE_1_375956_376750

4. guanosine:phosphate alpha-D-ribosyltransferase, EC 2.4.2.1
   Phosphate + Guanosine <-> Ribose 1-phosphate + Guanine  (cytosol)
   Genes: NODE_1_375956_376750

5. inosine:phosphate alpha-D-ribosyltransferase, EC 2.4.2.1
   Phosphate + Inosine <-> Ribose 1-phosphate + HYXN  (cytosol)
   Genes: NODE_1_375956_376750

6. Deoxyinosine:orthophosphate ribosyltransferase, EC 2.4.2.2, 2.4.2.4
   Phosphate + Deoxyinosine <-> deoxyribose-1-phosphate + HYXN  (cytosol)
   Genes: NODE_1_1370385_1369132 or NODE_1_375956_376750

7. deoxyuridine:orthophosphate 2-deoxy-D-ribosyltransferase, EC 2.4.2.2, 2.4.2.4
   Phosphate + Deoxyuridine <-> Uracil + deoxyribose-1-phosphate  (cytosol)
   Genes: NODE_1_1370385_1369132 or NODE_1_375956_376750

8. purine-nucleoside:phosphate ribosyltransferase, EC 2.4.2.1
   Phosphate + Nebularine <-> Ribose 1-phosphate + Purine  (cytosol)
   Genes: NODE_1_375956_376750

9. Chorismate pyruvatemutase, EC 5.4.99.5
   Chorismate -> Prephenate  (cytosol)

10. N-Ribosylnicotinamide:orthophosphate ribosyltransferase, EC 2.4.2.1
   Phosphate + N-Ribosylnicotinamide -> H+ + Ribose 1-phosphate + Nicotinamide  (cytosol)
   Genes: NODE_1_375956_376750

11. Nicotinate D-ribonucleoside:orthophosphate ribosyltransferase, EC 2.4.2.1
   Phosphate + Nicotinate D-ribonucleoside -> H+ + Ribose 1-phosphate + Niacin  (cytosol)
   Genes: NODE_1_375956_376750

12. Xanthosine:orthophosphate ribosyltransferase, EC 2.4.2.1
   Phosphate + Xanthosine -> Ribose 1-phosphate + XAN  (cytosol)
   Genes: NODE_1_375956_376750

Genes: NODE_1_375956_376750, NODE_1_1370385_1369132

Subsystem: salinosporamide A biosynthesis